A KEGG organism pathway
Organism: Roseomonas mucosa (Prokaryotes > Bacteria > Alphaproteobacteria > Roseomonas)
Projected from a reference pathway through KEGG orthologs, so not all of it need apply to this organism.
Only part of this genome's gene assignments is listed here.

Reaction sequence 1:
Step 1: alpha-D-Glucose => alpha-D-Glucose 6-phosphate. ATP + alpha-D-Glucose <=> ADP + alpha-D-Glucose 6-phosphate (R01786, EC 2.7.1.2). Catalysed by glucokinase: glk (FOB66_17010).
Step 2: alpha-D-Glucose 6-phosphate <=> D-Fructose 6-phosphate (R13199, EC 5.3.1.9). Catalysed by glucose-6-phosphate isomerase: FOB66_04445.
Step 3: D-Fructose 6-phosphate => D-Fructose 1,6-bisphosphate. ATP + D-Fructose 6-phosphate <=> ADP + D-Fructose 1,6-bisphosphate (R00756, EC 2.7.1.11). Catalysed by 6-phosphofructokinase 2: FOB66_12840.
Step 4: D-Fructose 1,6-bisphosphate <=> Glycerone phosphate + D-Glyceraldehyde 3-phosphate (R01068, EC 4.1.2.13). Catalysed by fructose-bisphosphate aldolase, class II: fbaA (FOB66_22235); fructose-bisphosphate aldolase, class I: FOB66_12695.
Step 5: Glycerone phosphate <=> D-Glyceraldehyde 3-phosphate. D-Glyceraldehyde 3-phosphate <=> Glycerone phosphate (R01015, EC 5.3.1.1). Catalysed by triosephosphate isomerase (TIM): FOB66_10165.
Step 6: D-Glyceraldehyde 3-phosphate <=> 3-Phospho-D-glyceroyl phosphate. D-Glyceraldehyde 3-phosphate + Orthophosphate + NAD+ <=> 3-Phospho-D-glyceroyl phosphate + NADH + H+ (R01061, EC 1.2.1.12). Catalysed by glyceraldehyde 3-phosphate dehydrogenase (phosphorylating): gap (FOB66_09050), gap (FOB66_17815).
Step 7: 3-Phospho-D-glyceroyl phosphate <=> 3-Phospho-D-glycerate. ATP + 3-Phospho-D-glycerate <=> ADP + 3-Phospho-D-glyceroyl phosphate (R01512, EC 2.7.2.3). Catalysed by phosphoglycerate kinase: FOB66_09035.
Step 8: 3-Phospho-D-glycerate <=> 2-Phospho-D-glycerate. 2-Phospho-D-glycerate <=> 3-Phospho-D-glycerate (R01518, EC 5.4.2.11, 5.4.2.12). Catalysed by 2,3-bisphosphoglycerate-independent phosphoglycerate mutase: FOB66_17485; 2,3-bisphosphoglycerate-dependent phosphoglycerate mutase: FOB66_15775.
Step 9: 2-Phospho-D-glycerate <=> Phosphoenolpyruvate. 2-Phospho-D-glycerate <=> Phosphoenolpyruvate + H2O (R00658, EC 4.2.1.11). Catalysed by enolase 1/2/3: FOB66_10190.
Step 10: Phosphoenolpyruvate => Pyruvate. ATP + Pyruvate <=> ADP + Phosphoenolpyruvate (R00200, EC 2.7.1.40). Catalysed by pyruvate kinase: pyk (FOB66_08190), FOB66_21325.

Reaction sequence 2:
Step 1: Acetyl-CoA + Oxaloacetate <=> Citrate. Citrate + CoA <=> Acetyl-CoA + H2O + Oxaloacetate (R00351, EC 2.3.3.1, 2.3.3.5). Catalysed by citrate synthase: FOB66_02790, gltA (FOB66_13770); 2-methylcitrate synthase: prpC (FOB66_22075).
Step 2: Citrate => Isocitrate. Citrate <=> cis-Aconitate + H2O (R01325, EC 4.2.1.3). Catalysed by aconitate hydratase: acnA (FOB66_07755). Then: Isocitrate <=> cis-Aconitate + H2O (R01900, EC 4.2.1.3). Catalysed by aconitate hydratase: acnA. Alternatively: Citrate <=> Isocitrate (R01324, EC 4.2.1.3). Catalysed by aconitate hydratase: acnA.
Step 3: Isocitrate => 2-Oxoglutarate. Isocitrate + NADP+ <=> Oxalosuccinate + NADPH + H+ (R01899, EC 1.1.1.42). Catalysed by isocitrate dehydrogenase: FOB66_14865. Then: Oxalosuccinate <=> 2-Oxoglutarate + CO2 (R00268, EC 1.1.1.42). Catalysed by isocitrate dehydrogenase: FOB66_14865. Alternatively: Isocitrate + NADP+ <=> 2-Oxoglutarate + CO2 + NADPH + H+ (R00267, EC 1.1.1.42). Catalysed by isocitrate dehydrogenase: FOB66_14865.
Step 4: 2-Oxoglutarate + Enzyme N6-(lipoyl)lysine => [Dihydrolipoyllysine-residue succinyltransferase] S-succinyldihydrolipoyllysine. 2-Oxoglutarate + Thiamin diphosphate <=> 3-Carboxy-1-hydroxypropyl-ThPP + CO2 (R00621, EC 1.2.4.2). Catalysed by 2-oxoglutarate dehydrogenase E1 component: FOB66_04485. Then: 3-Carboxy-1-hydroxypropyl-ThPP + Enzyme N6-(lipoyl)lysine <=> [Dihydrolipoyllysine-residue succinyltransferase] S-succinyldihydrolipoyllysine + Thiamin diphosphate (R03316, EC 1.2.4.2). Catalysed by 2-oxoglutarate dehydrogenase E1 component: FOB66_04485. Alternatively: 2-Oxoglutarate + Enzyme N6-(lipoyl)lysine <=> [Dihydrolipoyllysine-residue succinyltransferase] S-succinyldihydrolipoyllysine + CO2 (R01700, EC 1.2.4.2). Catalysed by 2-oxoglutarate dehydrogenase E1 component: FOB66_04485.
Step 5: [Dihydrolipoyllysine-residue succinyltransferase] S-succinyldihydrolipoyllysine => Succinyl-CoA + Enzyme N6-(dihydrolipoyl)lysine. Succinyl-CoA + Enzyme N6-(dihydrolipoyl)lysine <=> CoA + [Dihydrolipoyllysine-residue succinyltransferase] S-succinyldihydrolipoyllysine (R02570, EC 2.3.1.61). Catalysed by 2-oxoglutarate dehydrogenase E2 component (dihydrolipoamide succinyltransferase): odhB (FOB66_04490).
Step 6: Enzyme N6-(dihydrolipoyl)lysine => Enzyme N6-(lipoyl)lysine. Enzyme N6-(dihydrolipoyl)lysine + NAD+ <=> Enzyme N6-(lipoyl)lysine + NADH + H+ (R07618, EC 1.8.1.4). Catalysed by dihydrolipoyl dehydrogenase: FOB66_04535, lpdA (FOB66_10225).
Step 7: Succinyl-CoA <=> Succinate. ATP + Succinate + CoA <=> ADP + Orthophosphate + Succinyl-CoA (R00405, EC 6.2.1.5). Catalysed by succinyl-CoA synthetase alpha subunit: sucD (FOB66_04480); succinyl-CoA synthetase beta subunit: sucC (FOB66_04475).
Step 8: Succinate <=> Fumarate. Quinone + Succinate <=> Hydroquinone + Fumarate (R02164, EC 1.3.5.1). Catalysed by succinate dehydrogenase flavoprotein subunit: FOB66_04410; succinate dehydrogenase iron-sulfur subunit: FOB66_04405; succinate dehydrogenase cytochrome b subunit: sdhC (FOB66_04420); succinate dehydrogenase membrane anchor subunit: sdhD (FOB66_04415).
Step 9: Fumarate <=> (S)-Malate. (S)-Malate <=> Fumarate + H2O (R01082, EC 4.2.1.2). Catalysed by fumarate hydratase, class I: FOB66_14515; fumarate hydratase, class II: fumC (FOB66_02090).
Step 10: (S)-Malate <=> Oxaloacetate. (S)-Malate + NAD+ <=> Oxaloacetate + NADH + H+ (R00342, EC 1.1.1.37). Catalysed by malate dehydrogenase: mdh (FOB66_04470).

Reaction sequence 3:
Step 1: D-Fructose 6-phosphate + D-Glyceraldehyde 3-phosphate <=> D-Erythrose 4-phosphate + D-Xylulose 5-phosphate (R01067, EC 2.2.1.1). Catalysed by transketolase: tkt (FOB66_09055).
Step 2: D-Erythrose 4-phosphate + D-Fructose 6-phosphate <=> Sedoheptulose 7-phosphate + D-Glyceraldehyde 3-phosphate. Sedoheptulose 7-phosphate + D-Glyceraldehyde 3-phosphate <=> D-Erythrose 4-phosphate + D-Fructose 6-phosphate (R08575, EC 2.2.1.2). Catalysed by transaldolase: fsa (FOB66_17555).
Step 3: Sedoheptulose 7-phosphate + D-Glyceraldehyde 3-phosphate <=> D-Ribose 5-phosphate + D-Xylulose 5-phosphate (R01641, EC 2.2.1.1). Catalysed by transketolase: tkt.
Step 4: D-Xylulose 5-phosphate <=> D-Ribulose 5-phosphate. D-Ribulose 5-phosphate <=> D-Xylulose 5-phosphate (R01529, EC 5.1.3.1). Catalysed by ribulose-phosphate 3-epimerase: FOB66_05910.
Step 5: D-Ribulose 5-phosphate <=> D-Ribose 5-phosphate. D-Ribose 5-phosphate <=> D-Ribulose 5-phosphate (R01056, EC 5.3.1.6). Catalysed by ribose 5-phosphate isomerase A: rpiA (FOB66_17810); ribose 5-phosphate isomerase B: rpiB (FOB66_10390).

Reaction sequence 4 (genes listed for only part of it):
Step 1: Oxaloacetate + Propanoyl-CoA <=> 2-Methylcitrate. 2-Methylcitrate + CoA <=> Propanoyl-CoA + Oxaloacetate + H2O (R00931, EC 2.3.3.5). Catalysed by 2-methylcitrate synthase: prpC.
Step 2: 2-Methylcitrate => 2-Methyl-trans-aconitate. Reaction R11263.
Step 3: 2-Methyl-trans-aconitate => (Z)-But-2-ene-1,2,3-tricarboxylate. Reaction R11264.
* Alternative to steps 2-3: 2-Methylcitrate => (Z)-But-2-ene-1,2,3-tricarboxylate. 2-Methylcitrate <=> (Z)-But-2-ene-1,2,3-tricarboxylate + H2O (R04424, EC 4.2.1.79). Catalysed by 2-methylcitrate dehydratase: FOB66_22070.
Step 4: (Z)-But-2-ene-1,2,3-tricarboxylate <=> (2S,3R)-3-Hydroxybutane-1,2,3-tricarboxylate. (2S,3R)-3-Hydroxybutane-1,2,3-tricarboxylate <=> (Z)-But-2-ene-1,2,3-tricarboxylate + H2O (R04425, EC 4.2.1.99). Catalysed by aconitate hydratase A / 2-methylisocitrate dehydratase: acnA.
Step 5: (2S,3R)-3-Hydroxybutane-1,2,3-tricarboxylate <=> Succinate. (2S,3R)-3-Hydroxybutane-1,2,3-tricarboxylate <=> Pyruvate + Succinate (R00409, EC 4.1.3.30). Catalysed by isocitrate/methylisocitrate lyase: FOB66_17355; methylisocitrate lyase: prpB (FOB66_22080).
Step 6: Succinate <=> Fumarate. Reaction R02164 (FOB66_04410, FOB66_04405, sdhC, sdhD), as in step 8 of reaction sequence 2.
Step 7: Fumarate <=> (S)-Malate. Reaction R01082 (FOB66_14515, fumC), as in step 9 of reaction sequence 2.
Step 8: (S)-Malate <=> Oxaloacetate. Reaction R00342 (mdh), as in step 10 of reaction sequence 2.

Reaction sequence 5:
Step 1: Acetyl-CoA + Oxaloacetate <=> Citrate. Reaction R00351 (FOB66_02790, gltA, prpC), as in step 1 of reaction sequence 2.
Step 2: Citrate => cis-Aconitate. Reaction R01325 (acnA), as in step 2 of reaction sequence 2.
Step 3: cis-Aconitate => Isocitrate. Reaction R01900 (acnA), as in step 2 of reaction sequence 2.
Step 4: Isocitrate => Glyoxylate. Isocitrate <=> Succinate + Glyoxylate (R00479, EC 4.1.3.1). Catalysed by isocitrate/methylisocitrate lyase: FOB66_17355.
Step 5: Acetyl-CoA + Glyoxylate <=> (S)-Malate. (S)-Malate + CoA <=> Acetyl-CoA + H2O + Glyoxylate (R00472, EC 2.3.3.9). Catalysed by malate synthase: FOB66_07930.
Step 6: (S)-Malate <=> Oxaloacetate. Reaction R00342 (mdh), as in step 10 of reaction sequence 2.

Reaction sequence 6:
Step 1: Glycine + Lipoylprotein <=> [Protein]-S8-aminomethyldihydrolipoyllysine + CO2 (R03425, EC 1.4.4.2). Catalysed by glycine cleavage system P protein (glycine dehydrogenase): gcvP (FOB66_16475).
Step 2: [Protein]-S8-aminomethyldihydrolipoyllysine + Tetrahydrofolate <=> Dihydrolipoylprotein + 5,10-Methylenetetrahydrofolate + Ammonia (R04125, EC 2.1.2.10). Catalysed by glycine cleavage system T protein (aminomethyltransferase): gcvT (FOB66_16485).
Step 3: Dihydrolipoylprotein => Lipoylprotein. Dihydrolipoylprotein + NAD+ <=> Lipoylprotein + NADH + H+ (R03815, EC 1.8.1.4). Catalysed by dihydrolipoyl dehydrogenase: FOB66_04535, lpdA.
Step 4: From the substrate of step 2: Glycine + Tetrahydrofolate => Ammonia + 5,10-Methylenetetrahydrofolate. Glycine + Tetrahydrofolate + NAD+ <=> 5,10-Methylenetetrahydrofolate + Ammonia + CO2 + NADH + H+ (R01221, EC 1.4.1.27). Catalysed by glycine cleavage system P protein (glycine dehydrogenase): gcvP; dihydrolipoyl dehydrogenase: FOB66_04535, lpdA; glycine cleavage system T protein (aminomethyltransferase): gcvT; glycine cleavage system H protein: gcvH (FOB66_16480).

Reaction sequence 7:
Step 1: 3-Phospho-D-glycerate => 3-Phosphonooxypyruvate. 3-Phospho-D-glycerate + NAD+ <=> 3-Phosphonooxypyruvate + NADH + H+ (R01513, EC 1.1.1.95). Catalysed by D-3-phosphoglycerate dehydrogenase / 2-oxoglutarate reductase: FOB66_02005, FOB66_02275, FOB66_04020, serA (FOB66_14460), FOB66_20585.
Step 2: 3-Phosphonooxypyruvate => O-Phospho-L-serine. O-Phospho-L-serine + 2-Oxoglutarate <=> 3-Phosphonooxypyruvate + L-Glutamate (R04173, EC 2.6.1.52). Catalysed by phosphoserine aminotransferase: FOB66_12545.
Step 3: O-Phospho-L-serine => L-Serine. O-Phospho-L-serine + H2O <=> L-Serine + Orthophosphate (R00582, EC 3.1.3.3). Catalysed by phosphoserine phosphatase: serB (FOB66_07195).

Reaction sequence 8:
Step 1: L-Serine => O-Acetyl-L-serine. L-Serine + Acetyl-CoA <=> O-Acetyl-L-serine + CoA (R00586, EC 2.3.1.30). Catalysed by serine O-acetyltransferase: cysE (FOB66_07065).
Step 2: O-Acetyl-L-serine + Hydrogen sulfide => L-Cysteine. O-Acetyl-L-serine + Hydrogen sulfide <=> L-Cysteine + Acetate (R00897, EC 2.5.1.47). Catalysed by cysteine synthase: cysK (FOB66_05705), FOB66_07915, cysK (FOB66_18410).

Reaction sequence 9:
Step 1: Acetyl-CoA <=> Acetyl phosphate. Acetyl-CoA + Orthophosphate <=> CoA + Acetyl phosphate (R00230, EC 2.3.1.8). Catalysed by phosphate acetyltransferase: FOB66_20655.
Step 2: Acetyl phosphate <=> Acetate. ATP + Acetate <=> ADP + Acetyl phosphate (R00315, EC 2.7.2.1). Catalysed by acetate kinase: FOB66_20650.

Reaction sequence 10:
Step 1: (S)-Malate <=> Pyruvate + CO2. (S)-Malate + NADP+ <=> Pyruvate + CO2 + NADPH + H+ (R00216, EC 1.1.1.40). Catalysed by malate dehydrogenase (oxaloacetate-decarboxylating)(NADP+): FOB66_04060, FOB66_07375.
Step 2: Pyruvate => Phosphoenolpyruvate. ATP + Pyruvate + Orthophosphate <=> AMP + Phosphoenolpyruvate + Diphosphate (R00206, EC 2.7.9.1). Catalysed by pyruvate, orthophosphate dikinase: FOB66_13615.

Reaction sequence 11 (genes listed for only part of it):
Step 1: CO2 + D-Ribulose 1,5-bisphosphate => 3-Phospho-D-glycerate. Reaction R00024.
Step 2: 3-Phospho-D-glycerate <=> 3-Phospho-D-glyceroyl phosphate. Reaction R01512 (FOB66_09035), as in step 7 of reaction sequence 1.
Step 3: 3-Phospho-D-glyceroyl phosphate <=> D-Glyceraldehyde 3-phosphate. Reaction R01061 (gap), as in step 6 of reaction sequence 1.
Step 4: D-Glyceraldehyde 3-phosphate <=> Glycerone phosphate. Reaction R01015 (FOB66_10165), as in step 5 of reaction sequence 1.
Step 5: D-Glyceraldehyde 3-phosphate + Glycerone phosphate <=> D-Fructose 1,6-bisphosphate. Reaction R01068 (fbaA, FOB66_12695), as in step 4 of reaction sequence 1.
Step 6: D-Fructose 1,6-bisphosphate => D-Fructose 6-phosphate. D-Fructose 1,6-bisphosphate + H2O <=> D-Fructose 6-phosphate + Orthophosphate (R00762, EC 3.1.3.11). Catalysed by fructose-1,6-bisphosphatase II / sedoheptulose-1,7-bisphosphatase: glpX (FOB66_09010).
Step 7: D-Fructose 6-phosphate + D-Glyceraldehyde 3-phosphate <=> D-Erythrose 4-phosphate + D-Xylulose 5-phosphate. Reaction R01067 (tkt), as in step 1 of reaction sequence 3.
Step 8: D-Erythrose 4-phosphate + Glycerone phosphate => Sedoheptulose 1,7-bisphosphate. Sedoheptulose 1,7-bisphosphate <=> Glycerone phosphate + D-Erythrose 4-phosphate (R01829, EC 4.1.2.13). Catalysed by fructose-bisphosphate aldolase, class II: fbaA; fructose-bisphosphate aldolase, class I: FOB66_12695.
Step 9: From the product of step 7: D-Erythrose 4-phosphate + D-Fructose 6-phosphate <=> Sedoheptulose 7-phosphate + D-Glyceraldehyde 3-phosphate. Reaction R08575 (fsa), as in step 2 of reaction sequence 3.
Step 10: From the product of step 8: Sedoheptulose 1,7-bisphosphate => Sedoheptulose 7-phosphate. Sedoheptulose 1,7-bisphosphate + H2O <=> Sedoheptulose 7-phosphate + Orthophosphate (R01845, EC 3.1.3.11, 3.1.3.37). Catalysed by fructose-1,6-bisphosphatase II / sedoheptulose-1,7-bisphosphatase: glpX.
Step 11: Sedoheptulose 7-phosphate + D-Glyceraldehyde 3-phosphate <=> D-Ribose 5-phosphate + D-Xylulose 5-phosphate. Reaction R01641 (tkt), as in step 3 of reaction sequence 3.
Step 12: D-Ribose 5-phosphate <=> D-Ribulose 5-phosphate. Reaction R01056 (rpiA, rpiB), as in step 5 of reaction sequence 3.
Step 13: From the product of step 11: D-Xylulose 5-phosphate <=> D-Ribulose 5-phosphate. Reaction R01529 (FOB66_05910), as in step 4 of reaction sequence 3.
Step 14: D-Ribulose 5-phosphate => D-Ribulose 1,5-bisphosphate. Reaction R01523.

Reaction sequence 12 (genes listed for only part of it):
Step 1: beta-D-Glucose 6-phosphate => D-Glucono-1,5-lactone 6-phosphate. beta-D-Glucose 6-phosphate + NADP+ <=> D-Glucono-1,5-lactone 6-phosphate + NADPH + H+ (R02736, EC 1.1.1.363, 1.1.1.49). Catalysed by glucose-6-phosphate 1-dehydrogenase: zwf (FOB66_04235). Alternatively: beta-D-Glucose 6-phosphate + NAD+ <=> D-Glucono-1,5-lactone 6-phosphate + NADH + H+ (R10907, EC 1.1.1.363). Catalysed by glucose-6-phosphate 1-dehydrogenase: zwf.
Step 2: D-Glucono-1,5-lactone 6-phosphate => 6-Phospho-D-gluconate. Reaction R02035.
Step 3: 6-Phospho-D-gluconate => D-Ribulose 5-phosphate. Reaction R01528 or R10221.
Step 4: D-Ribulose 5-phosphate <=> D-Xylulose 5-phosphate. Reaction R01529 (FOB66_05910), as in step 4 of reaction sequence 3.
Step 5: From the product of step 3: D-Ribulose 5-phosphate <=> D-Ribose 5-phosphate. Reaction R01056 (rpiA, rpiB), as in step 5 of reaction sequence 3.
Step 6: D-Ribose 5-phosphate + D-Xylulose 5-phosphate <=> Sedoheptulose 7-phosphate + D-Glyceraldehyde 3-phosphate. Reaction R01641 (tkt), as in step 3 of reaction sequence 3.
Step 7: Sedoheptulose 7-phosphate + D-Glyceraldehyde 3-phosphate <=> D-Erythrose 4-phosphate + D-Fructose 6-phosphate. Reaction R08575 (fsa), as in step 2 of reaction sequence 3.
Step 8: D-Erythrose 4-phosphate + D-Xylulose 5-phosphate <=> D-Fructose 6-phosphate + D-Glyceraldehyde 3-phosphate. Reaction R01067 (tkt), as in step 1 of reaction sequence 3.
Step 9: D-Fructose 6-phosphate <=> alpha-D-Glucose 6-phosphate. Reaction R13199 (FOB66_04445), as in step 2 of reaction sequence 1.
Step 10: alpha-D-Glucose 6-phosphate <=> beta-D-Glucose 6-phosphate (R02739, EC 5.3.1.9). Catalysed by glucose-6-phosphate isomerase: FOB66_04445.

Reaction sequence 13 (genes listed for only part of it):
Step 1: Glycine => L-Serine. 5,10-Methylenetetrahydrofolate + Glycine + H2O <=> Tetrahydrofolate + L-Serine (R00945, EC 2.1.2.1). Catalysed by glycine hydroxymethyltransferase: FOB66_10395.
Step 2: L-Serine => Hydroxypyruvate. Reaction R00588.
Step 3: Hydroxypyruvate => D-Glycerate. Reaction R01388.
Step 4: D-Glycerate => 2-Phospho-D-glycerate. D-Glycerate + ATP <=> 2-Phospho-D-glycerate + ADP (R08572, EC 2.7.1.165). Catalysed by glycerate 2-kinase: FOB66_08205.
Step 5: 2-Phospho-D-glycerate <=> Phosphoenolpyruvate. Reaction R00658 (FOB66_10190), as in step 9 of reaction sequence 1.
Step 6: Phosphoenolpyruvate => Oxaloacetate. Orthophosphate + Oxaloacetate <=> H2O + Phosphoenolpyruvate + CO2 (R00345, EC 4.1.1.31). Catalysed by phosphoenolpyruvate carboxylase: FOB66_19115.
Step 7: Oxaloacetate <=> (S)-Malate. Reaction R00342 (mdh), as in step 10 of reaction sequence 2.
Step 8: (S)-Malate => L-Malyl-CoA. Reaction R01256.
Step 9: L-Malyl-CoA <=> Glyoxylate. Reaction R00473.
Step 10: Glyoxylate => Glycine. Reaction R00588.

Reaction sequence 14 (genes listed for only part of it):
Step 1: D-Gluconic acid => 2-Dehydro-3-deoxy-D-gluconate. Reaction R01538.
Step 2: 2-Dehydro-3-deoxy-D-gluconate => 2-Dehydro-3-deoxy-6-phospho-D-gluconate. ATP + 2-Dehydro-3-deoxy-D-gluconate <=> ADP + 2-Dehydro-3-deoxy-6-phospho-D-gluconate (R01541, EC 2.7.1.45). Catalysed by 2-dehydro-3-deoxygluconokinase: FOB66_11035.
Step 3: 2-Dehydro-3-deoxy-6-phospho-D-gluconate <=> D-Glyceraldehyde 3-phosphate + Pyruvate (R05605, EC 4.1.2.14). Catalysed by 2-dehydro-3-deoxyphosphogluconate aldolase / (4S)-4-hydroxy-2-oxoglutarate aldolase: eda (FOB66_11030).
Step 4: D-Glyceraldehyde 3-phosphate <=> 3-Phospho-D-glyceroyl phosphate. Reaction R01061 (gap), as in step 6 of reaction sequence 1.
Step 5: 3-Phospho-D-glyceroyl phosphate <=> 3-Phospho-D-glycerate. Reaction R01512 (FOB66_09035), as in step 7 of reaction sequence 1.

Further reactions:
* Acetyl-CoA => Malonyl-CoA. ATP + Acetyl-CoA + HCO3- <=> ADP + Orthophosphate + Malonyl-CoA (R00742, EC 6.4.1.2). Catalysed by acetyl-CoA carboxylase, biotin carboxylase subunit: accC (FOB66_13000); acetyl-CoA carboxylase carboxyl transferase subunit alpha: FOB66_14210; acetyl-CoA carboxylase carboxyl transferase subunit beta: FOB66_03760; acetyl-CoA carboxylase biotin carboxyl carrier protein: accB (FOB66_12995).
* (S)-3-Hydroxybutanoyl-CoA <=> Acetoacetyl-CoA. (S)-3-Hydroxybutanoyl-CoA + NAD+ <=> Acetoacetyl-CoA + NADH + H+ (R01975, EC 1.1.1.35). Catalysed by 3-hydroxyacyl-CoA dehydrogenase: FOB66_03150, FOB66_20300.
* Acetoacetyl-CoA <=> Acetyl-CoA. 2 Acetyl-CoA <=> CoA + Acetoacetyl-CoA (R00238, EC 2.3.1.9). Catalysed by acetyl-CoA C-acetyltransferase: FOB66_02700, FOB66_03160, FOB66_17685, FOB66_20485.
* Acetoacetyl-CoA <=> (R)-3-Hydroxybutanoyl-CoA. (R)-3-Hydroxybutanoyl-CoA + NADP+ <=> Acetoacetyl-CoA + NADPH + H+ (R01977, EC 1.1.1.36). Catalysed by acetoacetyl-CoA reductase: phbB (FOB66_20520), phbB (FOB66_20670).
* Hydrogen peroxide => Oxygen. 2 Hydrogen peroxide <=> Oxygen + 2 H2O (R00009, EC 1.11.1.6). Catalysed by catalase: FOB66_06305, FOB66_11940, FOB66_21975.
* Acetate => Acetyl-CoA. ATP + Acetate + CoA <=> AMP + Diphosphate + Acetyl-CoA (R00235, EC 6.2.1.1). Catalysed by acetyl-CoA synthetase: acs (FOB66_19635).
* Formate + Tetrahydrofolate => 10-Formyltetrahydrofolate. Tetrahydrofolate + Formate + ATP <=> ADP + Orthophosphate + 10-Formyltetrahydrofolate (R00943, EC 6.3.4.3). Catalysed by formate--tetrahydrofolate ligase: FOB66_06135.
* 10-Formyltetrahydrofolate => 5,10-Methenyltetrahydrofolate. 5,10-Methenyltetrahydrofolate + H2O <=> 10-Formyltetrahydrofolate + H+ (R01655, EC 3.5.4.9). Catalysed by methylenetetrahydrofolate dehydrogenase (NADP+) / methenyltetrahydrofolate cyclohydrolase: folD (FOB66_18710).
* 5,10-Methenyltetrahydrofolate => 5,10-Methylenetetrahydrofolate. 5,10-Methylenetetrahydrofolate + NADP+ <=> 5,10-Methenyltetrahydrofolate + NADPH (R01220, EC 1.5.1.5). Catalysed by methylenetetrahydrofolate dehydrogenase (NADP+) / methenyltetrahydrofolate cyclohydrolase: folD.
* 5,10-Methylenetetrahydrofolate => 5-Methyltetrahydrofolate. 5-Methyltetrahydrofolate + NAD+ <=> 5,10-Methylenetetrahydrofolate + NADH + H+ (R07168, EC 1.5.1.54). Catalysed by methylenetetrahydrofolate reductase (NADH): metF (FOB66_15090).
* 3-Oxopropanoate => Acetyl-CoA. 3-Oxopropanoate + CoA + NAD+ <=> Acetyl-CoA + CO2 + NADH + H+ (R00705, EC 1.2.1.18, 1.2.1.27). Catalysed by malonate-semialdehyde dehydrogenase (acetylating) / methylmalonate-semialdehyde dehydrogenase: FOB66_01965.
* 3-Oxopropanoate => Acetyl-CoA. 3-Oxopropanoate + CoA + NADP+ <=> Acetyl-CoA + CO2 + NADPH + H+ (R00706, EC 1.2.1.18). Catalysed by malonate-semialdehyde dehydrogenase (acetylating) / methylmalonate-semialdehyde dehydrogenase: FOB66_01965.
* 6-Phospho-D-gluconate => 2-Dehydro-3-deoxy-6-phospho-D-gluconate. 6-Phospho-D-gluconate <=> 2-Dehydro-3-deoxy-6-phospho-D-gluconate + H2O (R02036, EC 4.2.1.12). Catalysed by phosphogluconate dehydratase: FOB66_04230.
* Oxaloacetate => Phosphoenolpyruvate. ATP + Oxaloacetate <=> ADP + Phosphoenolpyruvate + CO2 (R00341, EC 4.1.1.49). Catalysed by phosphoenolpyruvate carboxykinase (ATP): pckA (FOB66_19265).
* D-Ribose 5-phosphate <=> 5-Phospho-alpha-D-ribose 1-diphosphate. ATP + D-Ribose 5-phosphate <=> AMP + 5-Phospho-alpha-D-ribose 1-diphosphate (R01049, EC 2.7.6.1). Catalysed by ribose-phosphate pyrophosphokinase: FOB66_15795.
* Pyruvate => Acetyl-CoA. Pyruvate + CoA + NAD+ <=> Acetyl-CoA + CO2 + NADH + H+ (R00209, EC 1.2.1.104). Catalysed by pyruvate dehydrogenase E1 component subunit alpha: pdhA (FOB66_10200); pyruvate dehydrogenase E1 component subunit beta: FOB66_10205; dihydrolipoyl dehydrogenase: FOB66_04535, lpdA; pyruvate dehydrogenase E2 component (dihydrolipoyllysine-residue acetyltransferase): FOB66_10210.
* (S)-3-Hydroxybutanoyl-CoA <=> Acetoacetyl-CoA. (S)-3-Hydroxybutanoyl-CoA + NADP+ <=> Acetoacetyl-CoA + NADPH + H+ (R01976, EC 1.1.1.157). Catalysed by 3-hydroxybutyryl-CoA dehydrogenase: FOB66_05865.
* 2-Oxoglutarate => Succinyl-CoA. 2-Oxoglutarate + CoA + NAD+ <=> Succinyl-CoA + CO2 + NADH + H+ (R08549, EC 1.2.1.105). Catalysed by 2-oxoglutarate dehydrogenase E1 component: FOB66_04485; dihydrolipoyl dehydrogenase: FOB66_04535, lpdA; 2-oxoglutarate dehydrogenase E2 component (dihydrolipoamide succinyltransferase): odhB.
* alpha-D-Glucose 6-phosphate <=> beta-D-Fructose 6-phosphate (R02740, EC 5.3.1.9). Catalysed by glucose-6-phosphate isomerase: FOB66_04445.
* L-Serine => Ammonia + Pyruvate. L-Serine <=> Pyruvate + Ammonia (R00220, EC 4.3.1.17, 4.3.1.19). Catalysed by L-serine dehydratase: FOB66_21460; threonine dehydratase: FOB66_15265.
* Formate => CO2. Formate + NAD+ <=> H+ + CO2 + NADH (R00519, EC 1.17.1.9). Catalysed by formate dehydrogenase major subunit: fdnG (FOB66_01885); formate dehydrogenase iron-sulfur subunit: fdxH (FOB66_01890); formate dehydrogenase subunit gamma: FOB66_01895.
* Formaldehyde => Formate. S-Formylglutathione + H2O <=> Formate + Glutathione (R00527, EC 3.1.2.12). Catalysed by S-formylglutathione hydrolase: fghA (FOB66_08405).
* Formaldehyde => Formate. S-(Hydroxymethyl)glutathione + NAD+ <=> S-Formylglutathione + NADH + H+ (R06983, EC 1.1.1.284). Catalysed by S-(hydroxymethyl)glutathione dehydrogenase / alcohol dehydrogenase: FOB66_08410.
* Links beta-D-Glucose and D-Glucono-1,5-lactone. beta-D-Glucose + NAD+ <=> D-Glucono-1,5-lactone + NADH + H+ (R01520, EC 1.1.1.47). Catalysed by glucose 1-dehydrogenase: FOB66_16300.
* D-Glucono-1,5-lactone => D-Gluconic acid. D-Glucono-1,5-lactone + H2O <=> D-Gluconic acid (R01519, EC 3.1.1.17). Catalysed by gluconolactonase: FOB66_01990, FOB66_03575, FOB66_07860.
* Links beta-D-Glucose and D-Glucono-1,5-lactone. beta-D-Glucose + NADP+ <=> D-Glucono-1,5-lactone + NADPH + H+ (R01521, EC 1.1.1.47). Catalysed by glucose 1-dehydrogenase: FOB66_16300.

This pathway is Carbon metabolism - Roseomonas mucosa.
KEGG pathway rmuc01200
Class: Pathway map

Modules complete in this genome:
* Serine biosynthesis, glycerate-3P => serine (M00020)
* Cysteine biosynthesis, serine => cysteine (M00021)
* Citrate cycle, first carbon oxidation, oxaloacetate => 2-oxoglutarate (M00010)
* Citrate cycle, second carbon oxidation, 2-oxoglutarate => oxaloacetate (M00011)
* Glyoxylate cycle (M00012)
* Glycolysis, core module involving three-carbon compounds (M00002)
* PRPP biosynthesis, ribose-5P => PRPP (M00005)
* Glycolysis (Embden-Meyerhof pathway), glucose => pyruvate (M00001)
* Pentose phosphate pathway, non-oxidative phase, fructose-6P => ribose-5P (M00007)
* Citrate cycle (TCA cycle, Krebs cycle) (M00009)
* Glycine cleavage system (M00621)
* Phosphate acetyltransferase-acetate kinase pathway, acetyl-CoA => acetate (M00579)
* CAM (Crassulacean acid metabolism), dark (M00168)
* Pyruvate oxidation, pyruvate => acetyl-CoA (M00307)
* CAM (Crassulacean acid metabolism), light (M00169)
* Methylcitrate cycle (M00982)
